Achromobacter xylosoxidans GCA_028462445.1 (cristalzucsd/Achromobacter_xylosoxidans): Alanine and Aspartate Metabolism
Organism: Achromobacter xylosoxidans
9 reactions and 8 genes.
The model file names no subsystems; reactions are grouped by the subsystem or pathway that their identifiers have in BiGG, VMH, KEGG or MetaCyc, so a group may be only a fragment of its pathway.

- L-Alanine <=> D-Alanine in the cytoplasm. Alanine racemase (EC 5.1.1.1), encoded by G_MDC6164169__46__1 or G_MDC6160931__46__1.
- H2O + D-Alanine + FAD => FADH2 + Ammonium + Pyruvate in the cytoplasm. D-Amino acid dehydrogenase (EC 1.4.99.1), encoded by G_MDC6161955__46__1.
- 2-Oxoglutarate + L-Alanine <=> L-Glutamate + Pyruvate in the cytoplasm. L-alanine transaminase (EC 2.6.1.2), encoded by G_MDC6164045__46__1.
- 2-Oxoglutarate + L-Aspartate <=> L-Glutamate + Oxaloacetate in the cytoplasm. Aspartate transaminase (EC 2.6.1.1), encoded by G_MDC6165314__46__1 or G_MDC6165314__46__1.
- H2O + L-Asparagine => Ammonium + L-Aspartate in the periplasm. L-asparaginase (EC 3.5.1.38, 3.5.5.4, 3.5.1.1), encoded by G_MDC6162611__46__1.
- H2O + L-Asparagine => L-Aspartate + Ammonium in the cytoplasm. L-asparaginase (EC 3.5.1.38, 3.5.5.4, 3.5.1.1), encoded by G_MDC6162611__46__1.
- L-Aspartate + Ammonium + ATP => H+ + Diphosphate + AMP + L-Asparagine in the cytoplasm. Asparagine synthetase (EC 6.3.1.1, 6.3.5.4), encoded by G_MDC6163408__46__1.
- L-Aspartate + ATP + L-Glutamine + H2O => H+ + Diphosphate + L-Glutamate + AMP + L-Asparagine in the cytoplasm. Asparagine synthase (glutamine-hydrolysing) (EC 6.3.5.4), encoded by G_MDC6163408__46__1.
- L-Aspartate => Ammonium + Fumarate in the cytoplasm. L-aspartase (EC 4.3.1.1), encoded by G_MDC6164387__46__1.

Genes: G_MDC6164169__46__1, G_MDC6160931__46__1, G_MDC6164045__46__1, G_MDC6165314__46__1, G_MDC6162611__46__1, G_MDC6163408__46__1, G_MDC6161955__46__1, G_MDC6164387__46__1